One subsystem of output_orthofinder_from_LF82 (PaulineGHG/aucomana), a genome-scale metabolic model of an organism or community that the file does not name: 11 reactions and 13 genes.

reaction | equation | compartment | EC | gene rule | PMID
enolase | 2-phospho-D-glycerate <=> H2O + phosphoenolpyruvate | cytosol | - | SF2794 | -
Phosphoenolpyruvate synthase | H2O + ATP + pyruvate <=> 2 H+ + phosphate + phosphoenolpyruvate + AMP | cytosol | - | SF1528 | -
phosphoglycerate mutase gpmB | 2-phospho-D-glycerate <=> 3-phospho-D-glycerate | cytosol | - | SF4427 | -
Phosphoglycerate kinase | 3-phospho-D-glycerate + ATP <=> 3-phospho-D-glyceroyl phosphate + ADP | cytosol | - | SF2911 | -
glyceraldehyde-3-phosphate dehydrogenase c | D-glyceraldehyde 3-phosphate + phosphate + NAD+ <=> H+ + 3-phospho-D-glyceroyl phosphate + NADH | cytosol | - | (SF1795) or (SF1444) | -
Fructose-bisphosphate aldolase | β-D-fructose 1,6-bisphosphate <=> glycerone phosphate + D-glyceraldehyde 3-phosphate | cytosol | - | SF2910 | -
Triosephosphate isomerase | D-glyceraldehyde 3-phosphate <=> glycerone phosphate | cytosol | - | SF3997 | -
Fructose-1,6-bisphosphatase class II glpX | β-D-fructose 1,6-bisphosphate + H2O => phosphate + β-D-fructofuranose 6-phosphate | cytosol | - | (SF4258) or (SF4003) | -
glucose-6-phosphate isomerase | D-glucopyranose 6-phosphate <=> β-D-fructofuranose 6-phosphate | cytosol | - | SF4180 | -
Malate dehydrogenase | (S)-malate + NAD+ <=> oxaloacetate + NADH + H+ | cytosol | - | SF3276 | -
Phosphoenolpyruvate carboxykinase [ATP] | oxaloacetate + ATP => CO2 + phosphoenolpyruvate + ADP | cytosol | - | SF3422 | -

Genes: SF2794, SF4427, SF2910, SF4258, SF4003, SF1795, SF1444, SF3276, SF3422, SF1528, SF4180, SF2911, SF3997

Subsystem: gluconeogenesis I